35790.36 (emmamglass/PATHGENN): Biosynthesis of unsaturated fatty acids
Organism: Rickettsia japonica
3 reactions and 3 genes.
The model file names no subsystems; reactions are grouped by the subsystem or pathway that their identifiers have in BiGG, VMH, KEGG or MetaCyc, so a group may be only a fragment of its pathway.
Identifiers like rhe:Rh054_06465 are KEGG genes, often of other species, which seem to stand in for this genome's matching genes.

- 3-Oxostearoyl-CoA + NADPH + H+ <=> 3-Hydroxystearoyl-CoA + NADP in the cytosol. rxn07573 (EC 1.1.1.-), encoded by rhe:Rh054_06465.
- (6Z,9Z,12Z,15Z,18Z,21Z)-3-Hydroxytetracosahexa-6,9,12,15,18,21- enoyl-CoA <=> (2E,6Z,9Z,12Z,15Z,18Z,21Z)-Tetracosahepta-2,6,9,12,15,18,21-enoyl- CoA + H2O in the cytosol. rxn07725 (EC 4.2.1.-), encoded by rfe:RF_0890 or ram:MCE_04950.
- (6Z,9Z,12Z,15Z,18Z)-3-Hydroxytetracosapenta-6,9,12,15,18-enoyl-CoA <=> (2E,6Z,9Z,12Z,15Z,18Z)-Tetracosahexa-2,6,9,12,15,18-enoyl-CoA + H2O in the cytosol. rxn07741 (EC 4.2.1.-), encoded by rfe:RF_0890 or ram:MCE_04950.